Sulfur metabolism in Enterococcus faecalis TUSoD Ef11
Subsystem of AGORA2 Enterococcus faecalis TUSoD Ef11, a genome-scale metabolic model of Enterococcus faecalis TUSoD Ef11, version 2.01. It holds 6 reactions and 17 genes.

- S-Alkyl-L-cysteine S-oxide <=> 2-aminoacrylic acid + Alkyl sulfenate in the cytosol. S-Alkyl-L-cysteine S-oxide alkyl-sulfenate-lyase, encoded by WP_002389534.1 or WP_025187667.1 or HMPREF0347_RS11620 or HMPREF0347_RS18710.
- 2 Aryl thiol + Hydroperoxide <=> H2O + alcohol + Oxidized thiol-containing reductant (R-S-S-R) in the cytosol. thiol-containing-reductant:hydroperoxide oxidoreductase, encoded by WP_002356396.1 or WP_002386234.1.
- Acetoacetate + Coenzyme M + NADP+ <=> CO2 + NADPH + 2-(2-Oxopropylthio)ethanesulfonate in the cytosol. 2-mercaptoethanesulfonate,acetoacetate:NADP+ oxidoreductase, encoded by WP_002357780.1.
- H2O + S-Methyl-3-phospho-1-thio-D-glycerate <=> H+ + S-Methyl-1-thio-D-glycerate + phosphate in the cytosol. S-Methyl-3-phospho-1-thio-D-glycerate phosphohydrolase, encoded by WP_002355436.1 or HMPREF0347_RS11520.
- H+ + NADPH + Oxidized thioredoxin <=> NADP+ + Reduced thioredoxin in the cytosol. Thioredoxin reductase (EC 1.8.1.9), encoded by WP_002362507.1 or HMPREF0347_RS08400 or HMPREF0347_RS11605. MetaNetX MNXR84310.
- 2 Reduced glutathione + thiosulfate(2-) <=> Oxidized glutathione + Hydrogen sulfide + Sulfite in the cytosol. Thiosulfate thiol sulfurtransferase, encoded by HMPREF0347_RS14545 or HMPREF0347_RS12915 or WP_002356959.1 or WP_002364432.1 or WP_002356958.1. MetaNetX MNXR84885.